# Selenocompound metabolism - Klebsiella pneumoniae KCTC 2242
KEGG pathway kpo00450
Organism: Klebsiella pneumoniae KCTC 2242 (Prokaryotes > Bacteria > Enterobacteria > Klebsiella)
Derived from the reference map by orthology, which does not show that the pathway is active here.
Only part of this genome's gene assignments is listed here.
Class: Metabolism > Metabolism of other amino acids

## Reactions
  L-Selenocysteine => L-Alanine + Hydrogen selenide. L-Selenocysteine + Reduced acceptor <=> Hydrogen selenide + L-Alanine + Acceptor (R03599, EC 4.4.1.16). Catalysed by cysteine desulfurase / selenocysteine lyase: KPN2242_13645.
  Hydrogen selenide => Selenophosphoric acid. ATP + Hydrogen selenide + H2O <=> AMP + Selenophosphoric acid + Orthophosphate (R03595, EC 2.7.9.3). Catalysed by selenide, water dikinase: KPN2242_09150.
  L-Seryl-tRNA(Sec) + Selenophosphoric acid => L-Selenocysteinyl-tRNA(Sec). L-Seryl-tRNA(Sec) + Selenophosphoric acid <=> L-Selenocysteinyl-tRNA(Sec) + Orthophosphate (R08219, EC 2.9.1.1). Catalysed by L-seryl-tRNA(Ser) seleniumtransferase: KPN2242_01255, KPN2242_22755.
  Selenate => Adenylyl selenate. ATP + Selenate <=> Diphosphate + Adenylyl selenate (R04929, EC 2.7.7.4). Catalysed by sulfate adenylyltransferase subunit 1: cysN (KPN2242_18580); sulfate adenylyltransferase subunit 2: KPN2242_18585.
  Se-Methyl-L-selenocysteine => Methaneselenol. Se-Methyl-L-selenocysteine + H2O <=> Pyruvate + Ammonia + Methaneselenol (R09366, EC 4.4.1.1). Catalysed by cystathionine gamma-lyase: KPN2242_20140.
  L-Selenocysteine => L-Selenocystathionine. O-Phosphorylhomoserine + L-Selenocysteine <=> L-Selenocystathionine + Orthophosphate (R04944, EC 2.5.1.48). Catalysed by cystathionine gamma-synthase: KPN2242_24210.
  L-Selenocystathionine => Selenohomocysteine. L-Selenocystathionine + H2O <=> Selenohomocysteine + Ammonia + Pyruvate (R04941, EC 4.4.1.13). Catalysed by cysteine-S-conjugate beta-lyase: KPN2242_20220; cysteine-S-conjugate beta-lyase: KPN2242_10340.
  Selenohomocysteine => L-Selenomethionine. Selenohomocysteine + 5-Methyltetrahydropteroyltri-L-glutamate <=> L-Selenomethionine + Tetrahydropteroyltri-L-glutamate (R09365, EC 2.1.1.13, 2.1.1.14). Catalysed by 5-methyltetrahydrofolate--homocysteine methyltransferase: metH (KPN2242_00035); 5-methyltetrahydropteroyltriglutamate--homocysteine methyltransferase: KPN2242_13735, KPN2242_24625.
  L-Selenomethionine => Methaneselenol. L-Selenomethionine + H2O <=> Methaneselenol + Ammonia + 2-Oxobutanoate (R04770, EC 4.4.1.1). Catalysed by cystathionine gamma-lyase: KPN2242_20140.
  L-Selenomethionine => Selenomethionyl-tRNA(Met). ATP + L-Selenomethionine + tRNA(Met) <=> AMP + Diphosphate + Selenomethionyl-tRNA(Met) (R04773, EC 6.1.1.10). Catalysed by methionyl-tRNA synthetase: metG (KPN2242_15855).
  L-Selenocysteine => L-Selenocystathionine. O-Succinyl-L-homoserine + L-Selenocysteine <=> L-Selenocystathionine + Succinate (R04946, EC 2.5.1.48). Catalysed by cystathionine gamma-synthase: KPN2242_24210.
  Selenate => Selenite. Selenite + H2O + Ferricytochrome c <=> Selenate + Ferrocytochrome c (R07229, EC 1.97.1.9). Catalysed by Tat-targeted selenate reductase subunit YnfE: KPN2242_10705.
  Selenite => Hydrogen selenide. Hydrogen selenide + 3 NADP+ + 3 H2O <=> Selenite + 3 NADPH + 5 H+ (R03596, EC 1.8.1.9). Catalysed by thioredoxin reductase (NADPH): KPN2242_07670.
  Methylselenic acid => Methaneselenol. 2 NADPH + 2 H+ + Methylselenic acid <=> 2 NADP+ + 2 H2O + Methaneselenol (R09372, EC 1.8.1.9). Catalysed by thioredoxin reductase (NADPH): KPN2242_07670.
